One subsystem of AGORA2 Acinetobacter baumannii ABNIH14, a genome-scale metabolic model of Acinetobacter baumannii ABNIH14, version 2.01: 15 reactions and 7 genes.

1. 8-amino-7-oxononanoate synthase, EC 2.3.1.47
   L-alanine + H+ + Pimeloyl-CoA <-> 8-Amino-7-oxononanoate + CO2 + CoA  (cytosol)
   MetaNetX MNXR733

2. adenosylmethionine-8-amino-7-oxononanoate transaminase, EC 2.6.1.62
   8-Amino-7-oxononanoate + S-Adenosyl-L-methionine <-> S-Adenosyl-4-methylthio-2-oxobutanoate + 7,8-Diaminononanoate  (cytosol)
   Genes: 1094478.3.2963.peg
   MetaNetX MNXR700

3. dethiobiotin synthase, EC 6.3.3.3
   ATP + CO2 + 7,8-Diaminononanoate -> ADP + Dethiobiotin + 3 H+ + phosphate  (cytosol)
   Genes: 1094478.3.2960.peg
   MetaNetX MNXR1455

4. Biotin synthase, EC 2.8.1.6
   S-Adenosyl-L-methionine + Dethiobiotin + Sulfur -> Biotin + 5-Deoxyadenosine + H+ + L-methionine  (cytosol)
   Genes: 1094478.3.2778.peg
   MetaNetX MNXR81823

5. biotin-carboxyl-carrier-protein:carbon-dioxide ligase (ADP-forming)
   Holocarboxylase (biotin covalent bound to Lys residue of apoC) + ATP + Bicarbonate -> ADP + Carboxybiotin-carboxyl-carrier protein + H+ + phosphate  (cytosol)
   Genes: unknown gene and (ABNIH14_RS37460 or ABNIH14_RS33315) and unknown gene and (ABNIH14_RS33310 or ABNIH14_RS37460)

6. Malonyl-CoA methyltransferase BioC, EC 2.1.1.197
   S-Adenosyl-L-methionine + Malonyl-CoA -> S-Adenosyl-L-homocysteine + Malonyl-CoA methyl ester  (cytosol)

7. Malonyl-CoA condensation catalyzed by FabH
   H+ + Malonyl-[acyl-carrier protein] + Malonyl-CoA methyl ester -> 3-ketoglutaryl-ACP methyl ester + CO2 + CoA  (cytosol)

8. 3-ketoacyl-ACP-reductase (FabG)
   3-ketoglutaryl-ACP methyl ester + H+ + NADPH -> 3-hydroxyglutaryl-ACP methyl ester + NADP+  (cytosol)

9. 3-hydroxyacyl-ACP-dehydratase (FabZ)
   3-hydroxyglutaryl-ACP methyl ester -> Enoylglutaryl-ACP methyl ester + H2O  (cytosol)

10. Enoyl-ACP-reductase (FabI)
   Enoylglutaryl-ACP methyl ester + H+ + NADPH -> Glutaryl-ACP methyl ester + NADP+  (cytosol)

11. Glutaryl-ACP condensation catalyzed by FabB or FabF
   Glutaryl-ACP methyl ester + H+ + Malonyl-[acyl-carrier protein] -> 3-ketopimeloyl-ACP methyl ester + acyl carrier protein + CO2  (cytosol)

12. 3-ketoacyl-ACP-reductase (FabG)
   3-ketopimeloyl-ACP methyl ester + H+ + NADPH -> 3-hydroxypimeloyl-ACP methyl ester + NADP+  (cytosol)

13. 3-hydroxyacyl-ACP-dehydratase (FabZ)
   3-hydroxypimeloyl-ACP methyl ester -> Enoylpimeloyl-ACP methyl ester + H2O  (cytosol)

14. Enoyl-ACP-reductase (FabI)
   Enoylpimeloyl-ACP methyl ester + H+ + NADPH -> NADP+ + Pimeloyl-ACP methyl ester  (cytosol)

15. Cleavage of ester from pimeloyl-ACP methyl ester (BioH), EC 3.1.1.85
   H2O + Pimeloyl-ACP methyl ester -> H+ + methanol + Pimeloyl-ACP  (cytosol)
   Genes: 1094478.3.2964_6.peg

Subsystem: Biotin metabolism